One subsystem of 485.9947 (emmamglass/Bacterial_Pathogens_GENRE_Database), a genome-scale metabolic model of Neisseria gonorrhoeae: 3 reactions and 1 gene.
The model file names no subsystems; reactions are grouped by the subsystem or pathway that their identifiers have in BiGG, VMH, KEGG or MetaCyc, so a group may be only a fragment of its pathway.
Gene identifiers with a prefix, such as png:PNIG_a1597, appear to be sequence matches in KEGG and can belong to other species.

- Trinitrotoluene + 2 NADPH + 2 H+ <=> 4-Hydroxylamino-2,6-dinitrotoluene + H2O + 2 NADP in the cytosol. rxn07804 (EC 1.-.-.-), encoded by png:PNIG_a1597.
- 2 NADH + 2 H+ + Trinitrotoluene <=> H2O + 2 NAD + 4-Hydroxylamino-2,6-dinitrotoluene in the cytosol. rxn07807 (EC 1.-.-.-), encoded by png:PNIG_a1597.
- 2 NADH + 2 H+ + Trinitrotoluene <=> 2-Hydroxylamino-4,6-dinitrotoluene + H2O + 2 NAD in the cytosol. rxn07832 (EC 1.-.-.-), encoded by png:PNIG_a1597.

Subsystem: Nitrotoluene degradation